Pathway: Metabolic pathways - Tenacibaculum jejuense (part 2 of 7)
KEGG pathway tje01100
Organism: Tenacibaculum jejuense (Prokaryotes > Bacteria > Bacteroidota > Tenacibaculum)
The steps and any description are KEGG's general ones. This genome's genes are matched to them by orthology.

Lysine biosynthesis, DAP aminotransferase pathway, aspartate => lysine (module M00527, complete in this genome)
Step 2: 4-Phospho-L-aspartate <=> L-Aspartate 4-semialdehyde. L-Aspartate 4-semialdehyde + Orthophosphate + NADP+ <=> 4-Phospho-L-aspartate + NADPH + H+ (R02291, EC 1.2.1.11). Catalysed by aspartate-semialdehyde dehydrogenase: asdA (TJEJU_1915).
Step 3: L-Aspartate 4-semialdehyde <=> (2S,4S)-4-Hydroxy-2,3,4,5-tetrahydrodipicolinate. L-Aspartate 4-semialdehyde + Pyruvate <=> (2S,4S)-4-Hydroxy-2,3,4,5-tetrahydrodipicolinate + H2O (R10147, EC 4.3.3.7). Catalysed by 4-hydroxy-tetrahydrodipicolinate synthase: dapA (TJEJU_1825).
Step 4: (2S,4S)-4-Hydroxy-2,3,4,5-tetrahydrodipicolinate <=> 2,3,4,5-Tetrahydrodipicolinate. 2,3,4,5-Tetrahydrodipicolinate + NAD+ + H2O <=> (2S,4S)-4-Hydroxy-2,3,4,5-tetrahydrodipicolinate + NADH + H+ (R04198, EC 1.17.1.8). Catalysed by 4-hydroxy-tetrahydrodipicolinate reductase: dapB (TJEJU_1488). Alternatively: 2,3,4,5-Tetrahydrodipicolinate + NADP+ + H2O <=> (2S,4S)-4-Hydroxy-2,3,4,5-tetrahydrodipicolinate + NADPH + H+ (R04199, EC 1.17.1.8). Catalysed by 4-hydroxy-tetrahydrodipicolinate reductase: dapB.
Step 5: 2,3,4,5-Tetrahydrodipicolinate <=> LL-2,6-Diaminoheptanedioate. LL-2,6-Diaminoheptanedioate + 2-Oxoglutarate <=> 2,3,4,5-Tetrahydrodipicolinate + L-Glutamate + H2O (R07613, EC 2.6.1.83). Catalysed by LL-diaminopimelate aminotransferase: yfdZ (TJEJU_3681).
Step 6: LL-2,6-Diaminoheptanedioate <=> meso-2,6-Diaminoheptanedioate (R02735, EC 5.1.1.7). Catalysed by diaminopimelate epimerase: dapF (TJEJU_1817).
Step 7: meso-2,6-Diaminoheptanedioate <=> L-Lysine. meso-2,6-Diaminoheptanedioate <=> L-Lysine + CO2 (R00451, EC 4.1.1.20). Catalysed by diaminopimelate decarboxylase: lysA (TJEJU_2391).

Deoxyribonucleotide biosynthesis, ADP/GDP/CDP/UDP => dATP/dGTP/dCTP/dUTP (module M00053, complete in this genome)
Step 1: ADP <=> dADP. dADP + Thioredoxin disulfide + H2O <=> Thioredoxin + ADP (R02017, EC 1.17.4.1). Catalysed by ribonucleoside-diphosphate reductase alpha chain: TJEJU_4048; ribonucleoside-diphosphate reductase beta chain: TJEJU_4047.
Step 2: dADP <=> dATP. ATP + dADP <=> ADP + dATP (R01137, EC 2.7.4.6). Catalysed by nucleoside-diphosphate kinase: ndk (TJEJU_3176).
Step 3: New starting compound: GDP <=> dGDP. dGDP + Thioredoxin disulfide + H2O <=> GDP + Thioredoxin (R02019, EC 1.17.4.1). Catalysed by ribonucleoside-diphosphate reductase alpha chain: TJEJU_4048; ribonucleoside-diphosphate reductase beta chain: TJEJU_4047.
Step 4: dGDP <=> dGTP. ATP + dGDP <=> ADP + dGTP (R01857, EC 2.7.4.6). Catalysed by nucleoside-diphosphate kinase: ndk.
Step 5: New starting compound: CDP <=> dCDP. dCDP + Thioredoxin disulfide + H2O <=> Thioredoxin + CDP (R02024, EC 1.17.4.1). Catalysed by ribonucleoside-diphosphate reductase alpha chain: TJEJU_4048; ribonucleoside-diphosphate reductase beta chain: TJEJU_4047.
Step 6: dCDP <=> dCTP. ATP + dCDP <=> ADP + dCTP (R02326, EC 2.7.4.6). Catalysed by nucleoside-diphosphate kinase: ndk.
Step 7: New starting compound: UDP <=> dUDP. dUDP + Thioredoxin disulfide + H2O <=> Thioredoxin + UDP (R02018, EC 1.17.4.1). Catalysed by ribonucleoside-diphosphate reductase alpha chain: TJEJU_4048; ribonucleoside-diphosphate reductase beta chain: TJEJU_4047.
Step 8: dUDP <=> dUTP. ATP + dUDP <=> ADP + dUTP (R02331, EC 2.7.4.6). Catalysed by nucleoside-diphosphate kinase: ndk.

Gluconeogenesis, oxaloacetate => fructose-6P (module M00003, complete in this genome)
Step 1: Oxaloacetate <=> Phosphoenolpyruvate. ATP + Oxaloacetate <=> ADP + Phosphoenolpyruvate + CO2 (R00341, EC 4.1.1.49). Catalysed by phosphoenolpyruvate carboxykinase (ATP): pck (TJEJU_3646).
Step 2: Phosphoenolpyruvate <=> 2-Phospho-D-glycerate. 2-Phospho-D-glycerate <=> Phosphoenolpyruvate + H2O (R00658, EC 4.2.1.11). Catalysed by enolase 1/2/3: eno (TJEJU_3395).
Step 3: 2-Phospho-D-glycerate <=> 3-Phospho-D-glycerate (R01518, EC 5.4.2.11, 5.4.2.12). Catalysed by 2,3-bisphosphoglycerate-dependent phosphoglycerate mutase: TJEJU_2879; 2,3-bisphosphoglycerate-independent phosphoglycerate mutase: gpmI (TJEJU_0586).
Step 4: 3-Phospho-D-glycerate <=> 3-Phospho-D-glyceroyl phosphate. ATP + 3-Phospho-D-glycerate <=> ADP + 3-Phospho-D-glyceroyl phosphate (R01512, EC 2.7.2.3). Catalysed by phosphoglycerate kinase: pgk (TJEJU_3949).
Step 5: 3-Phospho-D-glyceroyl phosphate <=> D-Glyceraldehyde 3-phosphate. D-Glyceraldehyde 3-phosphate + Orthophosphate + NAD+ <=> 3-Phospho-D-glyceroyl phosphate + NADH + H+ (R01061, EC 1.2.1.12). Catalysed by glyceraldehyde 3-phosphate dehydrogenase (phosphorylating): gapA3 (TJEJU_1334), gapA2 (TJEJU_1819).
Step 6: D-Glyceraldehyde 3-phosphate <=> Glycerone phosphate (R01015, EC 5.3.1.1). Catalysed by triosephosphate isomerase (TIM): tpiA (TJEJU_3066).
Step 7: Glycerone phosphate + D-Glyceraldehyde 3-phosphate <=> D-Fructose 1,6-bisphosphate. D-Fructose 1,6-bisphosphate <=> Glycerone phosphate + D-Glyceraldehyde 3-phosphate (R01068, EC 4.1.2.13). Catalysed by fructose-bisphosphate aldolase, class II: fbaA (TJEJU_3702).
Step 8: D-Fructose 1,6-bisphosphate <=> D-Fructose 6-phosphate. D-Fructose 1,6-bisphosphate + H2O <=> D-Fructose 6-phosphate + Orthophosphate (R00762, EC 3.1.3.11). Catalysed by fructose-1,6-bisphosphatase I: fbp (TJEJU_3825).

NAD biosynthesis, tryptophan => quinolinate => NAD (module M00912, complete in this genome)
Step 1: L-Tryptophan <=> L-Formylkynurenine. L-Tryptophan + Oxygen <=> L-Formylkynurenine (R00678, EC 1.13.11.11). Catalysed by tryptophan 2,3-dioxygenase: kynA (TJEJU_3971).
Step 2: L-Formylkynurenine <=> L-Kynurenine. L-Formylkynurenine + H2O <=> Formate + L-Kynurenine (R01959, EC 3.5.1.9). Catalysed by arylformamidase: kynB (TJEJU_3637).
Step 3: L-Kynurenine <=> 3-Hydroxy-L-kynurenine. L-Kynurenine + Oxygen + NADPH + H+ <=> 3-Hydroxy-L-kynurenine + NADP+ + H2O (R01960, EC 1.14.13.9). Catalysed by kynurenine 3-monooxygenase: kmo (TJEJU_1405).
Step 4: 3-Hydroxy-L-kynurenine <=> 3-Hydroxyanthranilate. 3-Hydroxy-L-kynurenine + H2O <=> 3-Hydroxyanthranilate + L-Alanine (R02668, EC 3.7.1.3). Catalysed by kynureninase: kynU (TJEJU_1403).
Step 5: 3-Hydroxyanthranilate <=> 2-Amino-3-carboxymuconate semialdehyde. 3-Hydroxyanthranilate + Oxygen <=> 2-Amino-3-carboxymuconate semialdehyde (R02665, EC 1.13.11.6). Catalysed by 3-hydroxyanthranilate 3,4-dioxygenase: nbaC (TJEJU_1419).
Step 6: 2-Amino-3-carboxymuconate semialdehyde <=> Quinolinate. Quinolinate + H2O <=> 2-Amino-3-carboxymuconate semialdehyde (R04293). Non-enzymatic.
Step 7: Quinolinate <=> Nicotinate D-ribonucleotide. Nicotinate D-ribonucleotide + Diphosphate + CO2 <=> Quinolinate + 5-Phospho-alpha-D-ribose 1-diphosphate (R03348, EC 2.4.2.19). Catalysed by nicotinate-nucleotide pyrophosphorylase (carboxylating): nadC (TJEJU_3217).
Step 8: Nicotinate D-ribonucleotide <=> Deamino-NAD+. ATP + Nicotinate D-ribonucleotide <=> Diphosphate + Deamino-NAD+ (R03005, EC 2.7.7.18). Catalysed by nicotinate-nucleotide adenylyltransferase: nadD (TJEJU_0329).
Step 9: Deamino-NAD+ <=> NAD+. ATP + Deamino-NAD+ + Ammonia <=> AMP + Diphosphate + NAD+ (R00189, EC 6.3.1.5). Catalysed by NAD+ synthase: nadE (TJEJU_3713).

Tryptophan metabolism, tryptophan => kynurenine => 2-aminomuconate (module M00038, complete in this genome)
Step 1: L-Tryptophan <=> L-Formylkynurenine. Reaction R00678 (kynA), as in step 1 of module M00912.
Step 2: L-Formylkynurenine <=> L-Kynurenine. Reaction R01959 (kynB), as in step 2 of module M00912.
Step 3: L-Kynurenine <=> 3-Hydroxy-L-kynurenine. Reaction R01960 (kmo), as in step 3 of module M00912.
Step 4: 3-Hydroxy-L-kynurenine <=> 3-Hydroxyanthranilate. Reaction R02668 (kynU), as in step 4 of module M00912.
Step 5: 3-Hydroxyanthranilate <=> 2-Amino-3-carboxymuconate semialdehyde. Reaction R02665 (nbaC), as in step 5 of module M00912.
Step 6: 2-Amino-3-carboxymuconate semialdehyde <=> 2-Aminomuconate semialdehyde. 2-Amino-3-carboxymuconate semialdehyde <=> 2-Aminomuconate semialdehyde + CO2 (R04323, EC 4.1.1.45). Catalysed by aminocarboxymuconate-semialdehyde decarboxylase: TJEJU_1420.
Step 7: 2-Aminomuconate semialdehyde <=> 2-Aminomuconate. 2-Aminomuconate semialdehyde + NAD+ + H2O <=> 2-Aminomuconate + H+ + NADH (R03889, EC 1.2.1.32). Catalysed by aminomuconate-semialdehyde/2-hydroxymuconate-6-semialdehyde dehydrogenase: dmpC (TJEJU_1410).

Tryptophan biosynthesis, chorismate => tryptophan (module M00023, complete in this genome)
Step 1: Chorismate <=> Anthranilate. Chorismate + Ammonia <=> Anthranilate + Pyruvate + H2O (R00985, EC 4.1.3.27). Catalysed by anthranilate synthase component I: trpE (TJEJU_3133); anthranilate synthase component II: pabA (TJEJU_3132). Alternatively: Chorismate + L-Glutamine <=> Anthranilate + Pyruvate + L-Glutamate (R00986, EC 4.1.3.27). Catalysed by anthranilate synthase component I: trpE; anthranilate synthase component II: pabA.
Step 2: Anthranilate <=> N-(5-Phospho-D-ribosyl)anthranilate. N-(5-Phospho-D-ribosyl)anthranilate + Diphosphate <=> Anthranilate + 5-Phospho-alpha-D-ribose 1-diphosphate (R01073, EC 2.4.2.18). Catalysed by anthranilate phosphoribosyltransferase: trpD (TJEJU_3131).
Step 3: N-(5-Phospho-D-ribosyl)anthranilate <=> 1-(2-Carboxyphenylamino)-1-deoxy-D-ribulose 5-phosphate (R03509, EC 5.3.1.24). Catalysed by phosphoribosylanthranilate isomerase: trpF (TJEJU_3127).
Step 4: 1-(2-Carboxyphenylamino)-1-deoxy-D-ribulose 5-phosphate <=> Indoleglycerol phosphate. 1-(2-Carboxyphenylamino)-1-deoxy-D-ribulose 5-phosphate <=> Indoleglycerol phosphate + CO2 + H2O (R03508, EC 4.1.1.48). Catalysed by indole-3-glycerol phosphate synthase: trpC (TJEJU_3129).
Step 5: Indoleglycerol phosphate <=> L-Tryptophan. L-Serine + Indoleglycerol phosphate <=> L-Tryptophan + D-Glyceraldehyde 3-phosphate + H2O (R02722, EC 4.2.1.20). Catalysed by tryptophan synthase alpha chain: trpA (TJEJU_3123); tryptophan synthase beta chain: trpB (TJEJU_3125).

Glyoxylate cycle (module M00012, complete in this genome)
Step 1: Acetyl-CoA + Oxaloacetate <=> Citrate. Reaction R00351 (gltA), as in step 1 of module M00009.
Step 2: Citrate <=> cis-Aconitate. Reaction R01325 (acnA, acnB), as in step 2 of module M00009.
Step 3: cis-Aconitate <=> Isocitrate. Reaction R01900 (acnA, acnB), as in step 2 of module M00009.
Step 4: Isocitrate <=> Glyoxylate. Isocitrate <=> Succinate + Glyoxylate (R00479, EC 4.1.3.1). Catalysed by isocitrate/methylisocitrate lyase: aceA (TJEJU_1370).
Step 5: Acetyl-CoA + Glyoxylate <=> (S)-Malate. (S)-Malate + CoA <=> Acetyl-CoA + H2O + Glyoxylate (R00472, EC 2.3.3.9). Catalysed by malate synthase: aceB (TJEJU_1369).
Step 6: (S)-Malate <=> Oxaloacetate. Reaction R00342 (mdh), as in step 10 of module M00009.

Threonine biosynthesis, aspartate => homoserine => threonine (module M00018, complete in this genome)
Step 1: L-Aspartate <=> 4-Phospho-L-aspartate. Reaction R00480 (lysC, TJEJU_2478, metXL), as in step 1 of module M00527.
Step 2: 4-Phospho-L-aspartate <=> L-Aspartate 4-semialdehyde. Reaction R02291 (asdA), as in step 2 of module M00527.
Step 3: L-Aspartate 4-semialdehyde <=> L-Homoserine. L-Homoserine + NAD+ <=> L-Aspartate 4-semialdehyde + NADH + H+ (R01773, EC 1.1.1.3). Catalysed by bifunctional aspartokinase / homoserine dehydrogenase 1: TJEJU_2478, metXL. Alternatively: L-Homoserine + NADP+ <=> L-Aspartate 4-semialdehyde + NADPH + H+ (R01775, EC 1.1.1.3). Catalysed by bifunctional aspartokinase / homoserine dehydrogenase 1: TJEJU_2478, metXL.
Step 4: L-Homoserine <=> O-Phospho-L-homoserine. ATP + L-Homoserine <=> ADP + O-Phospho-L-homoserine (R01771, EC 2.7.1.39). Catalysed by homoserine kinase: thrB (TJEJU_2479).
Step 5: O-Phospho-L-homoserine <=> L-Threonine. O-Phospho-L-homoserine + H2O <=> L-Threonine + Orthophosphate (R01466, EC 4.2.3.1). Catalysed by threonine synthase: thrC (TJEJU_2480).

Lycopene biosynthesis, geranylgeranyl-PP => lycopene (module M00097, complete in this genome)
Step 1: Geranylgeranyl diphosphate <=> Prephytoene diphosphate. 2 Geranylgeranyl diphosphate <=> Diphosphate + Prephytoene diphosphate (R02065, EC 2.5.1.32). Catalysed by 15-cis-phytoene synthase: crtB (TJEJU_1859).
Step 2: Prephytoene diphosphate <=> 15-cis-Phytoene. Prephytoene diphosphate <=> Diphosphate + 15-cis-Phytoene (R04218, EC 2.5.1.32). Catalysed by 15-cis-phytoene synthase: crtB.
Step 3: 15-cis-Phytoene <=> 15,9'-dicis-Phytofluene. Reaction R09653. No gene is listed for this step.
Step 4: 15,9'-dicis-Phytofluene <=> 9,15,9'-tricis-zeta-Carotene. Reaction R09654. No gene is listed for this step.
Step 5: 9,15,9'-tricis-zeta-Carotene <=> 9,9'-dicis-zeta-Carotene. Reaction R09655. No gene is listed for this step.
Step 6: 9,9'-dicis-zeta-Carotene <=> 7,9,9'-tricis-Neurosporene. Reaction R09656. No gene is listed for this step.
Step 7: 7,9,9'-tricis-Neurosporene <=> 7,9,7',9'-tetracis-Lycopene. Reaction R09658. No gene is listed for this step.
Step 8: 7,9,7',9'-tetracis-Lycopene <=> Lycopene. Reaction R07512. No gene is listed for this step.
Step 9: From the product of step 2: 15-cis-Phytoene <=> all-trans-Phytofluene. 15-cis-Phytoene + Acceptor <=> all-trans-Phytofluene + Reduced acceptor (R09692, EC 1.3.99.28, 1.3.99.29, 1.3.99.31). Catalysed by phytoene desaturase: crtI (TJEJU_1858).
Step 10: all-trans-Phytofluene <=> all-trans-zeta-Carotene. all-trans-Phytofluene + Acceptor <=> all-trans-zeta-Carotene + Reduced acceptor (R04787, EC 1.3.99.28, 1.3.99.29, 1.3.99.31). Catalysed by phytoene desaturase: crtI.
Step 11: all-trans-zeta-Carotene <=> all-trans-Neurosporene. all-trans-zeta-Carotene + Reduced acceptor + Oxygen <=> all-trans-Neurosporene + 2 H2O + Acceptor (R04798, EC 1.3.99.26, 1.3.99.28, 1.3.99.31). Catalysed by phytoene desaturase: crtI.
Step 12: all-trans-Neurosporene <=> Lycopene. all-trans-Neurosporene + Reduced acceptor + Oxygen <=> Lycopene + Acceptor + 2 H2O (R04800, EC 1.3.99.26, 1.3.99.31). Catalysed by phytoene desaturase: crtI.

Guanine ribonucleotide biosynthesis, IMP => GDP,GTP (module M00050, complete in this genome)
Step 1: IMP <=> Xanthosine 5'-phosphate. IMP + NAD+ + H2O <=> Xanthosine 5'-phosphate + NADH + H+ (R01130, EC 1.1.1.205). Catalysed by IMP dehydrogenase: guaB (TJEJU_2318).
Step 2: Xanthosine 5'-phosphate <=> GMP. ATP + Xanthosine 5'-phosphate + Ammonia <=> AMP + Diphosphate + GMP (R01230, EC 6.3.5.2). Catalysed by GMP synthase (glutamine-hydrolysing): guaA (TJEJU_1164). Alternatively: ATP + Xanthosine 5'-phosphate + L-Glutamine + H2O <=> AMP + Diphosphate + GMP + L-Glutamate (R01231, EC 6.3.5.2). Catalysed by GMP synthase (glutamine-hydrolysing): guaA.
Step 3: GMP <=> GDP. ATP + GMP <=> ADP + GDP (R00332, EC 2.7.4.8). Catalysed by guanylate kinase: gmk (TJEJU_0330).
Step 4: GDP <=> GTP. ATP + GDP <=> ADP + GTP (R00330, EC 2.7.4.6). Catalysed by nucleoside-diphosphate kinase: ndk.

Pyrimidine ribonucleotide biosynthesis, UMP => UDP/UTP,CDP/CTP (module M00052, complete in this genome)
Step 1: UMP <=> UDP. ATP + UMP <=> ADP + UDP (R00158, EC 2.7.4.22). Catalysed by uridylate kinase: pyrH (TJEJU_0572).
Step 2: UDP <=> UTP. ATP + UDP <=> ADP + UTP (R00156, EC 2.7.4.6). Catalysed by nucleoside-diphosphate kinase: ndk.
Step 3: UTP <=> CTP. ATP + UTP + Ammonia <=> ADP + Orthophosphate + CTP (R00571, EC 6.3.4.2). Catalysed by CTP synthase: pyrG (TJEJU_2678). Alternatively: ATP + UTP + L-Glutamine + H2O <=> ADP + Orthophosphate + CTP + L-Glutamate (R00573, EC 6.3.4.2). Catalysed by CTP synthase: pyrG.
Step 4: CTP <=> CDP. ATP + CDP <=> ADP + CTP (R00570, EC 2.7.4.6). Catalysed by nucleoside-diphosphate kinase: ndk.

Pentose phosphate pathway, non-oxidative phase, fructose-6P => ribose-5P (module M00007, complete in this genome)
Step 1: D-Fructose 6-phosphate + D-Glyceraldehyde 3-phosphate <=> D-Erythrose 4-phosphate + D-Xylulose 5-phosphate (R01067, EC 2.2.1.1). Catalysed by transketolase: tktC (TJEJU_2032), tktA (TJEJU_2380).
Step 2: D-Erythrose 4-phosphate + D-Fructose 6-phosphate <=> Sedoheptulose 7-phosphate + D-Glyceraldehyde 3-phosphate. Sedoheptulose 7-phosphate + D-Glyceraldehyde 3-phosphate <=> D-Erythrose 4-phosphate + D-Fructose 6-phosphate (R08575, EC 2.2.1.2). Catalysed by transaldolase: tal (TJEJU_3317).
Step 3: Sedoheptulose 7-phosphate + D-Glyceraldehyde 3-phosphate <=> D-Ribose 5-phosphate + D-Xylulose 5-phosphate (R01641, EC 2.2.1.1). Catalysed by transketolase: tktC, tktA.
Step 4: D-Xylulose 5-phosphate <=> D-Ribulose 5-phosphate. D-Ribulose 5-phosphate <=> D-Xylulose 5-phosphate (R01529, EC 5.1.3.1). Catalysed by ribulose-phosphate 3-epimerase: rpe (TJEJU_1011).
Step 5: D-Ribulose 5-phosphate <=> D-Ribose 5-phosphate. D-Ribose 5-phosphate <=> D-Ribulose 5-phosphate (R01056, EC 5.3.1.6). Catalysed by ribose 5-phosphate isomerase B: rpiB (TJEJU_4165).

Coenzyme A biosynthesis, pantothenate => CoA (module M00120, complete in this genome)
Step 1: Pantothenate <=> D-4'-Phosphopantothenate. ATP + Pantothenate <=> ADP + D-4'-Phosphopantothenate (R03018, EC 2.7.1.33). Catalysed by type III pantothenate kinase: coaX (TJEJU_3510).
Step 2: D-4'-Phosphopantothenate <=> (R)-4'-Phosphopantothenoyl-L-cysteine. CTP + D-4'-Phosphopantothenate + L-Cysteine <=> CMP + Diphosphate + (R)-4'-Phosphopantothenoyl-L-cysteine (R04231, EC 6.3.2.5). Catalysed by phosphopantothenoylcysteine decarboxylase / phosphopantothenate---cysteine ligase: coaBC (TJEJU_1829).
Step 3: (R)-4'-Phosphopantothenoyl-L-cysteine <=> Pantetheine 4'-phosphate. (R)-4'-Phosphopantothenoyl-L-cysteine <=> Pantetheine 4'-phosphate + CO2 (R03269, EC 4.1.1.36). Catalysed by phosphopantothenoylcysteine decarboxylase / phosphopantothenate---cysteine ligase: coaBC.
Step 4: Pantetheine 4'-phosphate <=> Dephospho-CoA. ATP + Pantetheine 4'-phosphate <=> Diphosphate + Dephospho-CoA (R03035, EC 2.7.7.3). Catalysed by pantetheine-phosphate adenylyltransferase: coaD (TJEJU_2656).
Step 5: Dephospho-CoA <=> CoA. ATP + Dephospho-CoA <=> ADP + CoA (R00130, EC 2.7.1.24). Catalysed by dephospho-CoA kinase: coaE (TJEJU_3240).

Biotin biosynthesis, pimeloyl-ACP/CoA => biotin (module M00123, complete in this genome)
Step 1: Pimeloyl-[acyl-carrier protein] <=> 8-Amino-7-oxononanoate. Pimeloyl-[acyl-carrier protein] + L-Alanine <=> 8-Amino-7-oxononanoate + Acyl-carrier protein + CO2 (R10124, EC 2.3.1.47). Catalysed by 8-amino-7-oxononanoate synthase: TJEJU_0301.
Step 2: New starting compound: Pimeloyl-CoA <=> 8-Amino-7-oxononanoate. Pimeloyl-CoA + L-Alanine <=> 8-Amino-7-oxononanoate + CoA + CO2 (R03210, EC 2.3.1.47). Catalysed by 8-amino-7-oxononanoate synthase: TJEJU_0301.
Step 3: 8-Amino-7-oxononanoate <=> 7,8-Diaminononanoate. S-Adenosyl-L-methionine + 8-Amino-7-oxononanoate <=> S-Adenosyl-4-methylthio-2-oxobutanoate + 7,8-Diaminononanoate (R03231, EC 2.6.1.62). Catalysed by adenosylmethionine---8-amino-7-oxononanoate aminotransferase: TJEJU_0297.
Step 4: 7,8-Diaminononanoate <=> Dethiobiotin. ATP + 7,8-Diaminononanoate + CO2 <=> ADP + Orthophosphate + Dethiobiotin (R03182, EC 6.3.3.3). Catalysed by dethiobiotin synthetase: bioD (TJEJU_0299).
Step 5: Dethiobiotin <=> Biotin. Dethiobiotin + Sulfur donor + 2 S-Adenosyl-L-methionine + 2 e- + 2 H+ <=> Biotin + 2 L-Methionine + 2 5'-Deoxyadenosine (R01078, EC 2.8.1.6). Catalysed by biotin synthase: bioB (TJEJU_0294).

Assimilatory sulfate reduction, sulfate => H2S (module M00176, complete in this genome)
Step 1: Sulfate <=> Adenylyl sulfate. ATP + Sulfate <=> Diphosphate + Adenylyl sulfate (R00529, EC 2.7.7.4). Catalysed by sulfate adenylyltransferase subunit 1: cysN (TJEJU_3526); sulfate adenylyltransferase subunit 2: cysD (TJEJU_3527).
Step 2: Adenylyl sulfate <=> 3'-Phosphoadenylyl sulfate. ATP + Adenylyl sulfate <=> ADP + 3'-Phosphoadenylyl sulfate (R00509, EC 2.7.1.25). Catalysed by adenylylsulfate kinase: cysC (TJEJU_0631).
Step 3: 3'-Phosphoadenylyl sulfate <=> Sulfite. Thioredoxin + 3'-Phosphoadenylyl sulfate <=> Thioredoxin disulfide + Sulfite + Adenosine 3',5'-bisphosphate (R02021, EC 1.8.4.8). Catalysed by phosphoadenosine phosphosulfate reductase: TJEJU_3528.
Step 4: Sulfite <=> Hydrogen sulfide. Hydrogen sulfide + 3 NADP+ + 3 H2O <=> Sulfite + 3 NADPH + 3 H+ (R00858, EC 1.8.1.2). Catalysed by sulfite reductase (NADPH) flavoprotein alpha-component: TJEJU_3773. Alternatively: Hydrogen sulfide + 6 Oxidized ferredoxin + 3 H2O <=> Sulfite + 6 Reduced ferredoxin + 6 H+ (R00859, EC 1.8.7.1). Catalysed by sulfite reductase (ferredoxin): sir (TJEJU_3524).

Molybdenum cofactor biosynthesis, GTP => molybdenum cofactor (module M00880, complete in this genome)
Step 1: GTP <=> (8S)-3',8-Cyclo-7,8-dihydroguanosine 5'-triphosphate. GTP + S-Adenosyl-L-methionine + Reduced acceptor <=> (8S)-3',8-Cyclo-7,8-dihydroguanosine 5'-triphosphate + 5'-Deoxyadenosine + L-Methionine + Acceptor (R09394, EC 4.1.99.22). Catalysed by GTP 3',8-cyclase: TJEJU_3345.
Step 2: (8S)-3',8-Cyclo-7,8-dihydroguanosine 5'-triphosphate <=> Precursor Z. (8S)-3',8-Cyclo-7,8-dihydroguanosine 5'-triphosphate + H2O <=> Precursor Z + Diphosphate (R11372, EC 4.6.1.17). Catalysed by cyclic pyranopterin monophosphate synthase: TJEJU_3346.
Step 3: Precursor Z <=> Molybdopterin. Precursor Z + 2 Thiocarboxy-[sulfur-carrier protein] <=> Molybdopterin + 2 Sulfur-carrier protein (R09395, EC 2.8.1.12). Catalysed by molybdopterin synthase catalytic subunit: TJEJU_3347.
Step 4: Molybdopterin <=> Adenylated molybdopterin. ATP + Molybdopterin <=> Diphosphate + Adenylated molybdopterin (R09726, EC 2.7.7.75). Catalysed by molybdopterin adenylyltransferase: mogA (TJEJU_2279).
Step 5: Adenylated molybdopterin <=> Molybdoenzyme molybdenum cofactor. Adenylated molybdopterin + Molybdate <=> Molybdoenzyme molybdenum cofactor + AMP + H2O (R09735, EC 2.10.1.1). Catalysed by molybdopterin molybdotransferase: moeA (TJEJU_2604), TJEJU_3351.

Adenine ribonucleotide biosynthesis, IMP => ADP,ATP (module M00049, complete in this genome)
Step 1: IMP <=> N6-(1,2-Dicarboxyethyl)-AMP. GTP + IMP + L-Aspartate <=> GDP + Orthophosphate + N6-(1,2-Dicarboxyethyl)-AMP (R01135, EC 6.3.4.4). Catalysed by adenylosuccinate synthase: purA (TJEJU_2355), TJEJU_2447.
Step 2: N6-(1,2-Dicarboxyethyl)-AMP <=> AMP. N6-(1,2-Dicarboxyethyl)-AMP <=> Fumarate + AMP (R01083, EC 4.3.2.2). Catalysed by adenylosuccinate lyase: purB.
Step 3: AMP <=> ADP. ATP + AMP <=> 2 ADP (R00127, EC 2.7.4.3). Catalysed by adenylate kinase: TJEJU_0037, adk (TJEJU_1093).
Step 4: ADP <=> ATP. ATP + NDP <=> ADP + Nucleoside triphosphate (R00331, EC 2.7.4.6). Catalysed by nucleoside-diphosphate kinase: ndk.

CMP-KDO biosynthesis, ribulose-5P => CMP-KDO (module M00063, complete in this genome)
Step 1: D-Ribulose 5-phosphate <=> D-Arabinose 5-phosphate. D-Arabinose 5-phosphate <=> D-Ribulose 5-phosphate (R01530, EC 5.3.1.13). Catalysed by arabinose-5-phosphate isomerase: kdsD (TJEJU_1996).
Step 2: D-Arabinose 5-phosphate <=> 3-Deoxy-D-manno-octulosonate 8-phosphate. 3-Deoxy-D-manno-octulosonate 8-phosphate + Orthophosphate <=> Phosphoenolpyruvate + D-Arabinose 5-phosphate + H2O (R03254, EC 2.5.1.55). Catalysed by 2-dehydro-3-deoxyphosphooctonate aldolase (KDO 8-P synthase): kdsA (TJEJU_3057).
Step 3: 3-Deoxy-D-manno-octulosonate 8-phosphate <=> 3-Deoxy-D-manno-octulosonate. 3-Deoxy-D-manno-octulosonate 8-phosphate + H2O <=> 3-Deoxy-D-manno-octulosonate + Orthophosphate (R03350, EC 3.1.3.45). Catalysed by 3-deoxy-D-manno-octulosonate 8-phosphate phosphatase (KDO 8-P phosphatase): TJEJU_2818.
Step 4: 3-Deoxy-D-manno-octulosonate <=> CMP-3-deoxy-D-manno-octulosonate. CTP + 3-Deoxy-D-manno-octulosonate <=> Diphosphate + CMP-3-deoxy-D-manno-octulosonate (R03351, EC 2.7.7.38). Catalysed by 3-deoxy-manno-octulosonate cytidylyltransferase (CMP-KDO synthetase): kdsB (TJEJU_1537).

Histidine degradation, histidine => N-formiminoglutamate => glutamate (module M00045, complete in this genome)
Step 1: L-Histidine <=> Urocanate. L-Histidine <=> Urocanate + Ammonia (R01168, EC 4.3.1.3). Catalysed by histidine ammonia-lyase: hutH (TJEJU_3081).
Step 2: Urocanate <=> 4-Imidazolone-5-propanoate. 4-Imidazolone-5-propanoate <=> Urocanate + H2O (R02914, EC 4.2.1.49). Catalysed by urocanate hydratase: hutU (TJEJU_3080).
Step 3: 4-Imidazolone-5-propanoate <=> N-Formimino-L-glutamate. 4-Imidazolone-5-propanoate + H2O <=> N-Formimino-L-glutamate (R02288, EC 3.5.2.7). Catalysed by imidazolonepropionase: hutI (TJEJU_1891).
Step 4: N-Formimino-L-glutamate <=> N-Formyl-L-glutamate. Reaction R02286. No gene is listed for this step.
Step 5: N-Formyl-L-glutamate <=> L-Glutamate. Reaction R00525. No gene is listed for this step.
  Alternative to steps 4-5: N-Formimino-L-glutamate <=> L-Glutamate. N-Formimino-L-glutamate + H2O <=> L-Glutamate + Formamide (R02285, EC 3.5.3.8). Catalysed by formiminoglutamase: hutG (TJEJU_1890), TJEJU_3554.

Glycine cleavage system (module M00621, complete in this genome)
Step 1: Glycine + Lipoylprotein <=> [Protein]-S8-aminomethyldihydrolipoyllysine + CO2 (R03425, EC 1.4.4.2). Catalysed by glycine cleavage system P protein (glycine dehydrogenase): gcvP (TJEJU_1324).
Step 2: [Protein]-S8-aminomethyldihydrolipoyllysine + Tetrahydrofolate <=> Dihydrolipoylprotein + 5,10-Methylenetetrahydrofolate + Ammonia (R04125, EC 2.1.2.10). Catalysed by glycine cleavage system T protein (aminomethyltransferase): gcvT (TJEJU_2363).
Step 3: Dihydrolipoylprotein <=> Lipoylprotein. Dihydrolipoylprotein + NAD+ <=> Lipoylprotein + NADH + H+ (R03815, EC 1.8.1.4). Catalysed by dihydrolipoyl dehydrogenase: lpdA2, lpdA1.
Step 4: From the substrate of step 2: Glycine + Tetrahydrofolate <=> Ammonia + 5,10-Methylenetetrahydrofolate. Glycine + Tetrahydrofolate + NAD+ <=> 5,10-Methylenetetrahydrofolate + Ammonia + CO2 + NADH + H+ (R01221, EC 1.4.1.27). Catalysed by glycine cleavage system P protein (glycine dehydrogenase): gcvP; dihydrolipoyl dehydrogenase: lpdA2, lpdA1; glycine cleavage system T protein (aminomethyltransferase): gcvT; glycine cleavage system H protein: gcvH (TJEJU_3925).

Galactose degradation, Leloir pathway, galactose => alpha-D-glucose-1P (module M00632, complete in this genome)
Step 1: D-Galactose <=> alpha-D-Galactose (R10619, EC 5.1.3.3). Catalysed by aldose 1-epimerase: TJEJU_2917, galM (TJEJU_2961).
Step 2: alpha-D-Galactose <=> alpha-D-Galactose 1-phosphate. ATP + alpha-D-Galactose <=> ADP + alpha-D-Galactose 1-phosphate (R01092, EC 2.7.1.6). Catalysed by galactokinase: TJEJU_2914, galK (TJEJU_2958).
Step 3: alpha-D-Galactose 1-phosphate + UDP-glucose <=> UDP-alpha-D-galactose + D-Glucose 1-phosphate. UDP-glucose + alpha-D-Galactose 1-phosphate <=> D-Glucose 1-phosphate + UDP-alpha-D-galactose (R00955, EC 2.7.7.12). Catalysed by UDPglucose--hexose-1-phosphate uridylyltransferase: TJEJU_2915, galT (TJEJU_2959).
Step 4: UDP-alpha-D-galactose <=> UDP-glucose. UDP-glucose <=> UDP-alpha-D-galactose (R00291, EC 5.1.3.2). Catalysed by UDP-glucose 4-epimerase: TJEJU_0893, TJEJU_2907, galE (TJEJU_2965).

Leucine biosynthesis, 2-oxoisovalerate => 2-oxoisocaproate (module M00432, complete in this genome)
Step 1: 3-Methyl-2-oxobutanoic acid + Acetyl-CoA <=> alpha-Isopropylmalate. alpha-Isopropylmalate + CoA <=> Acetyl-CoA + 3-Methyl-2-oxobutanoic acid + H2O (R01213, EC 2.3.3.13). Catalysed by 2-isopropylmalate synthase: leuA (TJEJU_2800).
Step 2: alpha-Isopropylmalate => (2R,3S)-3-Isopropylmalate. alpha-Isopropylmalate <=> 2-Isopropylmaleate + H2O (R03968, EC 4.2.1.33). Catalysed by 3-isopropylmalate/(R)-2-methylmalate dehydratase large subunit: leuC (TJEJU_2799); 3-isopropylmalate/(R)-2-methylmalate dehydratase small subunit: leuD (TJEJU_2798). Then: (2R,3S)-3-Isopropylmalate <=> 2-Isopropylmaleate + H2O (R04001, EC 4.2.1.33). Catalysed by 3-isopropylmalate/(R)-2-methylmalate dehydratase large subunit: leuC; 3-isopropylmalate/(R)-2-methylmalate dehydratase small subunit: leuD.
Step 3: (2R,3S)-3-Isopropylmalate <=> 4-Methyl-2-oxopentanoate. (2R,3S)-3-Isopropylmalate + NAD+ <=> (2S)-2-Isopropyl-3-oxosuccinate + NADH + H+ (R04426, EC 1.1.1.85). Catalysed by 3-isopropylmalate dehydrogenase: leuB (TJEJU_2797). Then: 4-Methyl-2-oxopentanoate + CO2 <=> (2S)-2-Isopropyl-3-oxosuccinate (R01652). Non-enzymatic.

Fatty acid biosynthesis, initiation (module M00082, complete in this genome)
Step 1: Acetyl-CoA <=> Malonyl-CoA. ATP + Acetyl-CoA + HCO3- <=> ADP + Orthophosphate + Malonyl-CoA (R00742, EC 6.4.1.2). Catalysed by acetyl-CoA carboxylase, biotin carboxylase subunit: accC (TJEJU_0473); acetyl-CoA carboxylase carboxyl transferase subunit alpha: accA (TJEJU_2638); acetyl-CoA carboxylase carboxyl transferase subunit beta: accD (TJEJU_3703); acetyl-CoA carboxylase biotin carboxyl carrier protein: accB (TJEJU_0474).
Step 2: Malonyl-CoA <=> Malonyl-[acyl-carrier protein]. Malonyl-CoA + Acyl-carrier protein <=> CoA + Malonyl-[acyl-carrier protein] (R01626, EC 2.3.1.39). Catalysed by [acyl-carrier-protein] S-malonyltransferase: fabD (TJEJU_0889).
Step 3: From the substrate of step 1: Acetyl-CoA <=> Acetyl-[acyl-carrier protein]. Reaction R01624. No gene is listed for this step.
Step 4: Acetyl-[acyl-carrier protein] + Malonyl-[acyl-carrier protein] <=> Acetoacetyl-[acp]. Reaction R04355 (TJEJU_0279, fabF), as in step 1 of module M00083.
  Alternative to steps 3-4: Acetyl-CoA + Malonyl-[acyl-carrier protein] <=> Acetoacetyl-[acp]. Acetyl-CoA + Malonyl-[acyl-carrier protein] <=> Acetoacetyl-[acp] + CoA + CO2 (R10707, EC 2.3.1.180). Catalysed by 3-oxoacyl-[acyl-carrier-protein] synthase III: fabH3 (TJEJU_0476), fabH1 (TJEJU_1165), fabH2 (TJEJU_1719).

dTDP-L-Rha biosynthesis, Glc-1P => dTDP-L-Rha (module M00793, complete in this genome)
Step 1: D-Glucose 1-phosphate <=> dTDP-glucose. dTTP + D-Glucose 1-phosphate <=> Diphosphate + dTDP-glucose (R02328, EC 2.7.7.24). Catalysed by glucose-1-phosphate thymidylyltransferase: TJEJU_0045, rmlA (TJEJU_1158).
Step 2: dTDP-glucose <=> dTDP-4-oxo-6-deoxy-D-glucose. dTDP-glucose <=> dTDP-4-oxo-6-deoxy-D-glucose + H2O (R06513, EC 4.2.1.46). Catalysed by dTDP-glucose 4,6-dehydratase: rmlB (TJEJU_1161).
Step 3: dTDP-4-oxo-6-deoxy-D-glucose <=> dTDP-4-dehydro-beta-L-rhamnose (R06514, EC 5.1.3.13). Catalysed by dTDP-4-dehydrorhamnose 3,5-epimerase: TJEJU_1159.
Step 4: dTDP-4-dehydro-beta-L-rhamnose <=> dTDP-L-rhamnose. dTDP-L-rhamnose + NADP+ <=> dTDP-4-dehydro-beta-L-rhamnose + NADPH + H+ (R02777, EC 1.1.1.133). Catalysed by dTDP-4-dehydrorhamnose reductase: rmlD (TJEJU_1160).

Lipoic acid biosynthesis, plants and bacteria, octanoyl-ACP => dihydrolipoyl-E2/H (module M00881, complete in this genome)
Step 1: Octanoyl-[acp] <=> [Lipoyl-carrier protein E2]-N6-octanoyl-L-lysine. Octanoyl-[acp] + Lipoyl-carrier protein E2 <=> [Lipoyl-carrier protein E2]-N6-octanoyl-L-lysine + Acyl-carrier protein (R12427, EC 2.3.1.181). Catalysed by lipoyl(octanoyl) transferase: lipB (TJEJU_3689).
